Cardiolipin Biosynthesis CL(16:0/16:0/20:4(5Z,8Z,11Z,14Z)/18:1(9Z)) (SMP0092489, PW093510)

Organism: Rattus norvegicus
Category: Metabolic

Summary:
Cardiolipin (CL) is an important component of the inner mitochondrial membrane where it constitutes about 20% of the total lipid composition. It is essential for the optimal function of numerous enzymes that are involved in mitochondrial energy metabolism (Wikipedia). Cardiolipin biosynthesis occurs mainly in the mitochondria, but there also exists an alternative synthesis route for CDP-diacylglycerol that takes place in the endoplasmic reticulum. This second route may supplement this pathway. All membrane-localized enzymes are coloured dark green in the image. First, dihydroxyacetone phosphate (or glycerone phosphate) from glycolysis is used by the cytosolic enzyme glycerol-3-phosphate dehydrogenase [NAD(+)] to synthesize sn-glycerol 3-phosphate. Second, the mitochondrial outer membrane enzyme glycerol-3-phosphate acyltransferase esterifies an acyl-group to the sn-1 position of sn-glycerol 3-phosphate to form 1-acyl-sn-glycerol 3-phosphate (lysophosphatidic acid or LPA). Third, the enzyme 1-acyl-sn-glycerol-3-phosphate acyltransferase converts LPA into phosphatidic acid (PA or 1,2-diacyl-sn-glycerol 3-phosphate) by esterifying an acyl-group to the sn-2 position of the glycerol backbone. PA is then transferred to the inner mitochondrial membrane to continue cardiolipin synthesis. Fourth, magnesium-dependent phosphatidate cytidylyltransferase catalyzes the conversion of PA into CDP-diacylglycerol. Fifth, CDP-diacylglycerol--glycerol-3-phosphate 3-phosphatidyltransferase synthesizes phosphatidylglycerophosphate (PGP). Sixth, phosphatidylglycerophosphatase and protein-tyrosine phosphatase dephosphorylates PGP to form phosphatidylglycerol (PG). Last, cardiolipin synthase catalyzes the synthesis of cardiolipin by transferring a phosphatidyl group from a second CDP-diacylglycerol to PG. It requires a divalent metal cation cofactor.

Proteins:
Phosphatidate cytidylyltransferase (Cds2, G3V8W2); Phosphatidylglycerophosphatase and protein-tyrosine phosphatase 1 (Ptpmt1, G3V7B6); CDP-diacylglycerol--glycerol-3-phosphate 3-phosphatidyltransferase (Pgs1, D4A5W8); Cardiolipin synthase (CMP-forming) (Crls1, Q5U2V5); Glycerol-3-phosphate dehydrogenase [NAD(+)] (Gpd1l, D3ZAP9); Glycerol-3-phosphate acyltransferase 2, mitochondrial (Gpat2, D3ZI76); 1-acylglycerol-3-phosphate O-acyltransferase 1

Metabolites:
CDP-DG(16:0/16:0); CDP-DG(20:4(5Z,8Z,11Z,14Z)/18:1(9Z)); CL(16:0/16:0/20:4(5Z,8Z,11Z,14Z)/18:1(9Z)); Coenzyme A; Cytidine monophosphate; Cytidine triphosphate; Dihydroxyacetone phosphate; Glycerol 3-phosphate; Hydrogen Ion; LPA(16:0/0:0); NAD; NADH; PA(16:0/16:0); PG(16:0/16:0); PGP(16:0/16:0); Palmityl-CoA; Phosphate; Pyrophosphate; Water

Reactions:
1. NADH + Dihydroxyacetone phosphate + Hydrogen Ion => NAD + Glycerol 3-phosphate; catalysed by Glycerol-3-phosphate dehydrogenase [NAD(+)], cytoplasmic (Gpd1l)
2. Palmityl-CoA + Glycerol 3-phosphate => Coenzyme A + LPA(16:0/0:0); catalysed by Glycerol-3-phosphate acyltransferase 2, mitochondrial (Gpat2)
3. Palmityl-CoA + LPA(16:0/0:0) => Coenzyme A + PA(16:0/16:0); catalysed by 1-acylglycerol-3-phosphate O-acyltransferase 1
4. Transport: PA(16:0/16:0) [Mitochondrial Outer Membrane] => PA(16:0/16:0) [Mitochondrial Inner Membrane]
5. Cytidine triphosphate + PA(16:0/16:0) => Pyrophosphate + CDP-DG(16:0/16:0); catalysed by Phosphatidate cytidylyltransferase (Cds2); EC 2.7.7.41
6. Glycerol 3-phosphate + CDP-DG(16:0/16:0) => Cytidine monophosphate + PGP(16:0/16:0); catalysed by CDP-diacylglycerol--glycerol-3-phosphate 3-phosphatidyltransferase (Pgs1); EC 2.7.8.5
7. Water + PGP(16:0/16:0) => PG(16:0/16:0) + Phosphate; catalysed by Phosphatidylglycerophosphatase and protein-tyrosine phosphatase 1 (Ptpmt1)
8. PG(16:0/16:0) + CDP-DG(20:4(5Z,8Z,11Z,14Z)/18:1(9Z)) => CL(16:0/16:0/20:4(5Z,8Z,11Z,14Z)/18:1(9Z)) + Cytidine monophosphate; catalysed by Cardiolipin synthase (CMP-forming) (Crls1)

Linked pathways:
Glycolysis via Dihydroxyacetone phosphate